A KEGG organism pathway
Organism: Aquimarina sp. AD1 (Prokaryotes > Bacteria > Bacteroidota > Aquimarina)
Derived from the reference map by orthology, which does not show that the pathway is active here.

Reaction sequence 1:
1. D-Glucose 1-phosphate => dTDP-glucose. dTTP + D-Glucose 1-phosphate <=> Diphosphate + dTDP-glucose (R02328, EC 2.7.7.24). Catalysed by glucose-1-phosphate thymidylyltransferase: rfbA (D1815_16815), D1815_17135.
2. dTDP-glucose => dTDP-4-oxo-6-deoxy-D-glucose. dTDP-glucose <=> dTDP-4-oxo-6-deoxy-D-glucose + H2O (R06513, EC 4.2.1.46). Catalysed by dTDP-glucose 4,6-dehydratase: rfbB (D1815_16810), D1815_16980.
3. dTDP-4-oxo-6-deoxy-D-glucose <=> dTDP-4-dehydro-beta-L-rhamnose (R06514, EC 5.1.3.13). Catalysed by dTDP-4-dehydrorhamnose 3,5-epimerase: rfbC (D1815_16820).
4. dTDP-4-dehydro-beta-L-rhamnose => dTDP-L-rhamnose. dTDP-L-rhamnose + NADP+ <=> dTDP-4-dehydro-beta-L-rhamnose + NADPH + H+ (R02777, EC 1.1.1.133). Catalysed by dTDP-4-dehydrorhamnose reductase: rfbD (D1815_16830).

Reaction sequence 2:
1. UDP-N-acetyl-alpha-D-glucosamine => UDP-N-acetyl-2-amino-2-deoxy-D-glucuronate. UDP-N-acetyl-alpha-D-glucosamine + 2 NAD+ + H2O <=> UDP-N-acetyl-2-amino-2-deoxy-D-glucuronate + 2 NADH + 2 H+ (R00421, EC 1.1.1.136). Catalysed by UDP-N-acetyl-D-glucosamine/UDP-N-acetyl-D-galactosamine dehydrogenase: D1815_04435.
2. UDP-N-acetyl-2-amino-2-deoxy-D-glucuronate <=> UDP-N-acetyl-D-galactosaminuronic acid (R08706, EC 5.1.3.45). Catalysed by UDP-N-acetylglucosamine/UDP-N-acetyl-alpha-D-glucosaminouronate 4-epimerase: D1815_04430.
3. From the substrate of step 1: UDP-N-acetyl-alpha-D-glucosamine <=> UDP-N-acetyl-D-galactosamine (R00418, EC 5.1.3.7). Catalysed by UDP-N-acetylglucosamine/UDP-N-acetyl-alpha-D-glucosaminouronate 4-epimerase: D1815_04430.
4. UDP-N-acetyl-D-galactosamine => UDP-N-acetyl-D-galactosaminuronic acid. UDP-N-acetyl-D-galactosamine + 2 NAD+ + H2O <=> UDP-N-acetyl-D-galactosaminuronic acid + 2 NADH + 2 H+ (R06894, EC 1.1.1.-). Catalysed by UDP-N-acetyl-D-glucosamine/UDP-N-acetyl-D-galactosamine dehydrogenase: D1815_04435.

Reaction sequence 3:
1. GDP-mannose => GDP-4-dehydro-6-deoxy-D-mannose. GDP-mannose <=> GDP-4-dehydro-6-deoxy-D-mannose + H2O (R00888, EC 4.2.1.47). Catalysed by GDPmannose 4,6-dehydratase: gmd (D1815_16955).
2. GDP-4-dehydro-6-deoxy-D-mannose => GDP-6-deoxy-D-talose. GDP-6-deoxy-D-talose + NAD+ <=> GDP-4-dehydro-6-deoxy-D-mannose + NADH + H+ (R03396, EC 1.1.1.135). Catalysed by GDP-6-deoxy-D-talose 4-dehydrogenase: D1815_16960. Alternatively: GDP-6-deoxy-D-talose + NADP+ <=> GDP-4-dehydro-6-deoxy-D-mannose + NADPH + H+ (R03398, EC 1.1.1.135). Catalysed by GDP-6-deoxy-D-talose 4-dehydrogenase: D1815_16960.

Reaction sequence 4 (genes listed for only part of it):
1. UDP-N-acetyl-alpha-D-glucosamine => UDP-N-acetyl-2-amino-2-deoxy-D-glucuronate. Reaction R00421 (D1815_04435), as in step 1 of reaction sequence 2.
2. UDP-N-acetyl-2-amino-2-deoxy-D-glucuronate => UDP-2-acetamido-2-deoxy-alpha-D-ribo-hex-3-uluronate. UDP-N-acetyl-2-amino-2-deoxy-D-glucuronate + NAD+ <=> UDP-2-acetamido-2-deoxy-alpha-D-ribo-hex-3-uluronate + NADH + H+ (R10140, EC 1.1.1.335). Catalysed by UDP-N-acetyl-2-amino-2-deoxyglucuronate dehydrogenase: D1815_20985.
3. UDP-2-acetamido-2-deoxy-alpha-D-ribo-hex-3-uluronate => UDP-2-acetamido-3-amino-2,3-dideoxy-alpha-D-glucuronate. UDP-2-acetamido-2-deoxy-alpha-D-ribo-hex-3-uluronate + L-Glutamate <=> UDP-2-acetamido-3-amino-2,3-dideoxy-alpha-D-glucuronate + 2-Oxoglutarate (R10141, EC 2.6.1.98). Catalysed by UDP-2-acetamido-2-deoxy-ribo-hexuluronate aminotransferase: D1815_20355.
4. UDP-2-acetamido-3-amino-2,3-dideoxy-alpha-D-glucuronate => UDP-2,3-diacetamido-2,3-dideoxy-alpha-D-glucuronate. Acetyl-CoA + UDP-2-acetamido-3-amino-2,3-dideoxy-alpha-D-glucuronate <=> CoA + UDP-2,3-diacetamido-2,3-dideoxy-alpha-D-glucuronate (R10100, EC 2.3.1.201). Catalysed by UDP-2-acetamido-3-amino-2,3-dideoxy-glucuronate N-acetyltransferase: D1815_20980, D1815_22025.
5. UDP-2,3-diacetamido-2,3-dideoxy-alpha-D-glucuronate => UDP-2,3-diacetamido-2,3-dideoxy-alpha-D-mannuronate. Reaction R09600. No gene is listed for this step.

Reaction sequence 5 (genes listed for only part of it):
1. D-Ribulose 5-phosphate <=> D-Arabinose 5-phosphate. D-Arabinose 5-phosphate <=> D-Ribulose 5-phosphate (R01530, EC 5.3.1.13). Catalysed by arabinose-5-phosphate isomerase: D1815_22935.
2. D-Arabinose 5-phosphate => 3-Deoxy-D-manno-octulosonate 8-phosphate. 3-Deoxy-D-manno-octulosonate 8-phosphate + Orthophosphate <=> Phosphoenolpyruvate + D-Arabinose 5-phosphate + H2O (R03254, EC 2.5.1.55). Catalysed by 2-dehydro-3-deoxyphosphooctonate aldolase (KDO 8-P synthase): D1815_22310.
3. 3-Deoxy-D-manno-octulosonate 8-phosphate => 3-Deoxy-D-manno-octulosonate. 3-Deoxy-D-manno-octulosonate 8-phosphate + H2O <=> 3-Deoxy-D-manno-octulosonate + Orthophosphate (R03350, EC 3.1.3.45). Catalysed by 3-deoxy-D-manno-octulosonate 8-phosphate phosphatase (KDO 8-P phosphatase): D1815_07650.
4. 3-Deoxy-D-manno-octulosonate => CMP-3-deoxy-D-manno-octulosonate. Reaction R03351. No gene is listed for this step.

Further reactions:
* UDP-glucose => UDP-glucuronate. UDP-glucose + H2O + 2 NAD+ <=> UDP-glucuronate + 2 NADH + 2 H+ (R00286, EC 1.1.1.22). Catalysed by UDPglucose 6-dehydrogenase: D1815_16975.
* UDP-N-acetyl-alpha-D-glucosamine <=> UDP-N-acetyl-D-mannosamine (R00420, EC 5.1.3.14). Catalysed by UDP-N-acetylglucosamine 2-epimerase (non-hydrolysing): D1815_16840.
* D-Mannose 1-phosphate <=> GDP-mannose. GTP + D-Mannose 1-phosphate <=> Diphosphate + GDP-mannose (R00885, EC 2.7.7.13). Catalysed by mannose-1-phosphate guanylyltransferase: D1815_12305.

Name of this pathway: O-Antigen nucleotide sugar biosynthesis - Aquimarina sp. AD1
KEGG pathway aqa00541
Class: Metabolism > Glycan biosynthesis and metabolism

Modules complete in this genome:
* dTDP-L-Rha biosynthesis, Glc-1P => dTDP-L-Rha (M00793)
* UDP-GalNAcA biosynthesis, UDP-GlcNAc => UDP-GalNAcA (M01036)
* GDP-6-deoxy-Tal biosynthesis, GDP-Man => GDP-6-deoxy-Tal (M01019)
